A KEGG organism pathway
Organism: Microbulbifer sp. GL-2 (Prokaryotes > Bacteria > other Gammaproteobacteria > Microbulbifer) (part 1 of 3)
Derived from the reference map by orthology, which does not show that the pathway is active here.

[Reaction sequence 1]
(1) Pyruvate <=> (S)-2-Acetolactate. (S)-2-Acetolactate + CO2 <=> 2 Pyruvate (R00226, EC 2.2.1.6). Catalysed by acetolactate synthase I/II/III large subunit: ilvB (GL2_07630), GL2_27850, GL2_36930; acetolactate synthase I/III small subunit: ilvH (GL2_07620).
(2) (S)-2-Acetolactate <=> 3-Hydroxy-3-methyl-2-oxobutanoic acid (R05071, EC 1.1.1.86). Catalysed by ketol-acid reductoisomerase: ilvC (GL2_07610).
(3) 3-Hydroxy-3-methyl-2-oxobutanoic acid <=> (R)-2,3-Dihydroxy-3-methylbutanoate. (R)-2,3-Dihydroxy-3-methylbutanoate + NADP+ <=> 3-Hydroxy-3-methyl-2-oxobutanoic acid + NADPH + H+ (R04440, EC 1.1.1.86). Catalysed by ketol-acid reductoisomerase: ilvC.
- Alternative to steps 2-3: (S)-2-Acetolactate => (R)-2,3-Dihydroxy-3-methylbutanoate. (R)-2,3-Dihydroxy-3-methylbutanoate + NADP+ <=> (S)-2-Acetolactate + NADPH + H+ (R04439, EC 1.1.1.86). Catalysed by ketol-acid reductoisomerase: ilvC.
(4) (R)-2,3-Dihydroxy-3-methylbutanoate <=> 3-Methyl-2-oxobutanoic acid. (R)-2,3-Dihydroxy-3-methylbutanoate <=> 3-Methyl-2-oxobutanoic acid + H2O (R04441, EC 4.2.1.9). Catalysed by dihydroxy-acid dehydratase: ilvD (GL2_17640).
(5) 3-Methyl-2-oxobutanoic acid <=> L-Valine. L-Valine + 2-Oxoglutarate <=> 3-Methyl-2-oxobutanoic acid + L-Glutamate (R01214, EC 2.6.1.42). Catalysed by branched-chain amino acid aminotransferase: ilvE_1 (GL2_06940), ilvE_2 (GL2_17720).
(6) New starting compound: 2-Oxobutanoate <=> (S)-2-Aceto-2-hydroxybutanoate. Pyruvate + 2-Oxobutanoate <=> (S)-2-Aceto-2-hydroxybutanoate + CO2 (R08648, EC 2.2.1.6). Catalysed by acetolactate synthase I/II/III large subunit: ilvB, GL2_27850, GL2_36930; acetolactate synthase I/III small subunit: ilvH.
(7) (S)-2-Aceto-2-hydroxybutanoate <=> (R)-3-Hydroxy-3-methyl-2-oxopentanoate (R05069, EC 1.1.1.86). Catalysed by ketol-acid reductoisomerase: ilvC.
(8) (R)-3-Hydroxy-3-methyl-2-oxopentanoate <=> (R)-2,3-Dihydroxy-3-methylpentanoate. (R)-2,3-Dihydroxy-3-methylpentanoate + NADP+ <=> (R)-3-Hydroxy-3-methyl-2-oxopentanoate + NADPH + H+ (R05068, EC 1.1.1.86). Catalysed by ketol-acid reductoisomerase: ilvC.
(9) (R)-2,3-Dihydroxy-3-methylpentanoate <=> (S)-3-Methyl-2-oxopentanoic acid. (R)-2,3-Dihydroxy-3-methylpentanoate <=> (S)-3-Methyl-2-oxopentanoic acid + H2O (R05070, EC 4.2.1.9). Catalysed by dihydroxy-acid dehydratase: ilvD.
(10) (S)-3-Methyl-2-oxopentanoic acid <=> L-Isoleucine. L-Isoleucine + 2-Oxoglutarate <=> (S)-3-Methyl-2-oxopentanoic acid + L-Glutamate (R02199, EC 2.6.1.42). Catalysed by branched-chain amino acid aminotransferase: ilvE_1, ilvE_2.

[Reaction sequence 2]
(1) L-Glutamate <=> L-Glutamyl-tRNA(Glu). tRNA(Glu) + L-Glutamate + ATP <=> L-Glutamyl-tRNA(Glu) + Diphosphate + AMP (R05578, EC 6.1.1.17). Catalysed by glutamyl-tRNA synthetase: gltX (GL2_05550).
(2) L-Glutamyl-tRNA(Glu) <=> (S)-4-Amino-5-oxopentanoate. L-Glutamyl-tRNA(Glu) + NADPH + H+ <=> (S)-4-Amino-5-oxopentanoate + tRNA(Glu) + NADP+ (R04109, EC 1.2.1.70). Catalysed by glutamyl-tRNA reductase: hemA (GL2_23330).
(3) (S)-4-Amino-5-oxopentanoate <=> 5-Aminolevulinate. 5-Aminolevulinate <=> (S)-4-Amino-5-oxopentanoate (R02272, EC 5.4.3.8). Catalysed by glutamate-1-semialdehyde 2,1-aminomutase: hemL (GL2_09010).
(4) 5-Aminolevulinate <=> Porphobilinogen. 2 5-Aminolevulinate <=> Porphobilinogen + 2 H2O (R00036, EC 4.2.1.24). Catalysed by porphobilinogen synthase: hemB (GL2_09040).
(5) Porphobilinogen <=> Hydroxymethylbilane. 4 Porphobilinogen + H2O <=> Hydroxymethylbilane + 4 Ammonia (R00084, EC 2.5.1.61). Catalysed by hydroxymethylbilane synthase: hemC (GL2_11300).
(6) Hydroxymethylbilane <=> Uroporphyrinogen III. Hydroxymethylbilane <=> Uroporphyrinogen III + H2O (R03165, EC 4.2.1.75). Catalysed by uroporphyrinogen-III synthase: hemD (GL2_11310).
(7) Uroporphyrinogen III <=> Coproporphyrinogen III. Uroporphyrinogen III <=> Coproporphyrinogen III + 4 CO2 (R03197, EC 4.1.1.37). Catalysed by uroporphyrinogen decarboxylase: hemE (GL2_11090).
(8) Coproporphyrinogen III <=> Protoporphyrinogen IX. Coproporphyrinogen III + Oxygen <=> Protoporphyrinogen IX + 2 CO2 + 2 H2O (R03220, EC 1.3.3.3). Catalysed by coproporphyrinogen III oxidase: hemF (GL2_13330). Alternatively: Coproporphyrinogen III + 2 S-Adenosyl-L-methionine <=> Protoporphyrinogen IX + 2 CO2 + 2 L-Methionine + 2 5'-Deoxyadenosine (R06895, EC 1.3.98.3). Catalysed by oxygen-independent coproporphyrinogen III oxidase: GL2_19290.
(9) Protoporphyrinogen IX => Protoporphyrin. Protoporphyrinogen IX + 3 Acceptor <=> Protoporphyrin + 3 Reduced acceptor (R12605, EC 1.3.99.-). Catalysed by protoporphyrinogen IX oxidase: GL2_08990.
(10) Protoporphyrin <=> Heme. Protoporphyrin + Fe2+ <=> Heme + 2 H+ (R00310, EC 4.98.1.1). Catalysed by protoporphyrin/coproporphyrin ferrochelatase: hemH (GL2_00220).

[Reaction sequence 3]
(1) Chorismate <=> 4-Hydroxybenzoate. 4-Hydroxybenzoate + Pyruvate <=> Chorismate (R01302, EC 4.1.3.40). Catalysed by chorismate lyase: ubiC (GL2_14450).
(2) 4-Hydroxybenzoate + all-trans-Polyprenyl diphosphate <=> 4-Hydroxy-3-polyprenylbenzoate. all-trans-Polyprenyl diphosphate + 4-Hydroxybenzoate <=> 4-Hydroxy-3-polyprenylbenzoate + Diphosphate (R05000, EC 2.5.1.39). Catalysed by 4-hydroxybenzoate polyprenyltransferase: ubiA (GL2_14440).
(3) 4-Hydroxy-3-polyprenylbenzoate <=> 2-Polyprenylphenol. 2-Polyprenylphenol + CO2 <=> 4-Hydroxy-3-polyprenylbenzoate (R04985, EC 4.1.1.98). Catalysed by 4-hydroxy-3-polyprenylbenzoate decarboxylase: ubiD (GL2_11370); flavin prenyltransferase: ubiX (GL2_22100).
(4) 2-Polyprenylphenol <=> 2-Polyprenyl-6-hydroxyphenol. 2-Polyprenylphenol + NADPH + H+ + Oxygen <=> 2-Polyprenyl-6-hydroxyphenol + NADP+ + H2O (R08768, EC 1.14.13.240). Catalysed by 2-polyprenylphenol 6-hydroxylase: GL2_17400.
(5) 2-Polyprenyl-6-hydroxyphenol <=> 2-Polyprenyl-6-methoxyphenol. 2-Polyprenyl-6-hydroxyphenol + S-Adenosyl-L-methionine <=> 2-Polyprenyl-6-methoxyphenol + S-Adenosyl-L-homocysteine (R08769, EC 2.1.1.222). Catalysed by 2-polyprenyl-6-hydroxyphenyl methylase / 3-demethylubiquinone-9 3-methyltransferase: ubiG (GL2_42850).
(6) 2-Polyprenyl-6-methoxyphenol <=> 2-Methoxy-6-all-trans-polyprenyl-1,4-benzoquinol. 2-Polyprenyl-6-methoxyphenol + Oxygen <=> 2-Methoxy-6-all-trans-polyprenyl-1,4-benzoquinol + H2O (R12658, EC 1.14.13.-). Catalysed by 2-octaprenyl-6-methoxyphenol hydroxylase: ubiH (GL2_17390).
(7) 2-Methoxy-6-all-trans-polyprenyl-1,4-benzoquinol <=> 5-Methoxy-2-methyl-3-(all-trans-polyprenyl)benzene-1,4-diol. S-Adenosyl-L-methionine + 2-Methoxy-6-all-trans-polyprenyl-1,4-benzoquinol <=> S-Adenosyl-L-homocysteine + 5-Methoxy-2-methyl-3-(all-trans-polyprenyl)benzene-1,4-diol (R09737, EC 2.1.1.201). Catalysed by demethylmenaquinone methyltransferase / 2-methoxy-6-polyprenyl-1,4-benzoquinol methylase: ubiE (GL2_15060).
(8) 5-Methoxy-2-methyl-3-(all-trans-polyprenyl)benzene-1,4-diol <=> 3-Demethylubiquinol. 5-Methoxy-2-methyl-3-(all-trans-polyprenyl)benzene-1,4-diol + Reduced acceptor + Oxygen <=> 3-Demethylubiquinol + Acceptor + H2O (R12067, EC 1.14.99.60). Catalysed by 3-demethoxyubiquinol 3-hydroxylase: coq7 (GL2_09210).
(9) 3-Demethylubiquinol <=> Ubiquinol. S-Adenosyl-L-methionine + 3-Demethylubiquinol <=> S-Adenosyl-L-homocysteine + Ubiquinol (R12657, EC 2.1.1.64). Catalysed by 2-polyprenyl-6-hydroxyphenyl methylase / 3-demethylubiquinone-9 3-methyltransferase: ubiG.

[Reaction sequence 4]
(1) L-Glutamyl-tRNA(Glu) <=> (S)-4-Amino-5-oxopentanoate. Reaction R04109 (hemA), as in step 2 of reaction sequence 2.
(2) (S)-4-Amino-5-oxopentanoate <=> 5-Aminolevulinate. Reaction R02272 (hemL), as in step 3 of reaction sequence 2.
(3) 5-Aminolevulinate <=> Porphobilinogen. Reaction R00036 (hemB), as in step 4 of reaction sequence 2.
(4) Porphobilinogen <=> Hydroxymethylbilane. Reaction R00084 (hemC), as in step 5 of reaction sequence 2.
(5) Hydroxymethylbilane <=> Uroporphyrinogen III. Reaction R03165 (hemD), as in step 6 of reaction sequence 2.
(6) Uroporphyrinogen III <=> Precorrin 2. 2 S-Adenosyl-L-methionine + Uroporphyrinogen III <=> 2 S-Adenosyl-L-homocysteine + Precorrin 2 (R03194, EC 2.1.1.107). Catalysed by uroporphyrin-III C-methyltransferase / precorrin-2 dehydrogenase / sirohydrochlorin ferrochelatase: cysG (GL2_37600); uroporphyrin-III C-methyltransferase: GL2_11320.
(7) Precorrin 2 <=> Sirohydrochlorin. Precorrin 2 + NAD+ <=> Sirohydrochlorin + NADH + H+ (R03947, EC 1.3.1.76). Catalysed by uroporphyrin-III C-methyltransferase / precorrin-2 dehydrogenase / sirohydrochlorin ferrochelatase: cysG.
(8) Sirohydrochlorin <=> Siroheme. Siroheme + 2 H+ <=> Fe2+ + Sirohydrochlorin (R02864, EC 4.99.1.4). Catalysed by uroporphyrin-III C-methyltransferase / precorrin-2 dehydrogenase / sirohydrochlorin ferrochelatase: cysG.

[Reaction sequence 5]
(1) Phosphoenolpyruvate + D-Erythrose 4-phosphate <=> 2-Dehydro-3-deoxy-D-arabino-heptonate 7-phosphate. Phosphoenolpyruvate + D-Erythrose 4-phosphate + H2O <=> 2-Dehydro-3-deoxy-D-arabino-heptonate 7-phosphate + Orthophosphate (R01826, EC 2.5.1.54). Catalysed by 3-deoxy-7-phosphoheptulonate synthase: GL2_30240, GL2_32810.
(2) 2-Dehydro-3-deoxy-D-arabino-heptonate 7-phosphate <=> 3-Dehydroquinate. 2-Dehydro-3-deoxy-D-arabino-heptonate 7-phosphate <=> 3-Dehydroquinate + Orthophosphate (R03083, EC 4.2.3.4). Catalysed by 3-dehydroquinate synthase: aroB (GL2_11120).
(3) 3-Dehydroquinate <=> 3-Dehydroshikimate. 3-Dehydroquinate <=> 3-Dehydroshikimate + H2O (R03084, EC 4.2.1.10). Catalysed by 3-dehydroquinate dehydratase II: aroQ (GL2_09120), GL2_32110.
(4) 3-Dehydroshikimate <=> Shikimate. Shikimate + NADP+ <=> 3-Dehydroshikimate + NADPH + H+ (R02413, EC 1.1.1.25). Catalysed by shikimate dehydrogenase: aroE (GL2_13310).
(5) Shikimate <=> Shikimate 3-phosphate. ATP + Shikimate <=> ADP + Shikimate 3-phosphate (R02412, EC 2.7.1.71). Catalysed by shikimate kinase: aroK (GL2_11130), GL2_42970.
(6) Shikimate 3-phosphate <=> 5-O-(1-Carboxyvinyl)-3-phosphoshikimate. Phosphoenolpyruvate + Shikimate 3-phosphate <=> Orthophosphate + 5-O-(1-Carboxyvinyl)-3-phosphoshikimate (R03460, EC 2.5.1.19). Catalysed by cyclohexadieny/prephenate dehydrogenase / 3-phosphoshikimate 1-carboxyvinyltransferase: aroA (GL2_42800).
(7) 5-O-(1-Carboxyvinyl)-3-phosphoshikimate <=> Chorismate. 5-O-(1-Carboxyvinyl)-3-phosphoshikimate <=> Chorismate + Orthophosphate (R01714, EC 4.2.3.5). Catalysed by chorismate synthase: aroC (GL2_24940).

[Reaction sequence 6]
(1) Chorismate <=> Anthranilate. Chorismate + Ammonia <=> Anthranilate + Pyruvate + H2O (R00985, EC 4.1.3.27). Catalysed by anthranilate synthase component I: trpE (GL2_09290); anthranilate synthase component II: trpG (GL2_09270). Alternatively: Chorismate + L-Glutamine <=> Anthranilate + Pyruvate + L-Glutamate (R00986, EC 4.1.3.27). Catalysed by anthranilate synthase component I: trpE; anthranilate synthase component II: trpG.
(2) Anthranilate <=> N-(5-Phospho-D-ribosyl)anthranilate. N-(5-Phospho-D-ribosyl)anthranilate + Diphosphate <=> Anthranilate + 5-Phospho-alpha-D-ribose 1-diphosphate (R01073, EC 2.4.2.18). Catalysed by anthranilate phosphoribosyltransferase: trpD (GL2_09260).
(3) N-(5-Phospho-D-ribosyl)anthranilate <=> 1-(2-Carboxyphenylamino)-1-deoxy-D-ribulose 5-phosphate (R03509, EC 5.3.1.24). Catalysed by phosphoribosylanthranilate isomerase: trpF (GL2_27380).
(4) 1-(2-Carboxyphenylamino)-1-deoxy-D-ribulose 5-phosphate <=> Indoleglycerol phosphate. 1-(2-Carboxyphenylamino)-1-deoxy-D-ribulose 5-phosphate <=> Indoleglycerol phosphate + CO2 + H2O (R03508, EC 4.1.1.48). Catalysed by indole-3-glycerol phosphate synthase: trpC (GL2_09240).
(5) Indoleglycerol phosphate <=> L-Tryptophan. L-Serine + Indoleglycerol phosphate <=> L-Tryptophan + D-Glyceraldehyde 3-phosphate + H2O (R02722, EC 4.2.1.20). Catalysed by tryptophan synthase alpha chain: trpA (GL2_27400); tryptophan synthase beta chain: trpB (GL2_27390).

[Reaction sequence 7]
(1) Acetyl-CoA + Oxaloacetate <=> Citrate. Citrate + CoA <=> Acetyl-CoA + H2O + Oxaloacetate (R00351, EC 2.3.3.1, 2.3.3.5). Catalysed by citrate synthase: gltA (GL2_24320); 2-methylcitrate synthase: prpC (GL2_33970).
(2) Citrate <=> cis-Aconitate. Citrate <=> cis-Aconitate + H2O (R01325, EC 4.2.1.3). Catalysed by aconitate hydratase: GL2_02710, GL2_28540; aconitate hydratase 2 / 2-methylisocitrate dehydratase: acnB (GL2_40830).
(3) cis-Aconitate <=> Isocitrate. Isocitrate <=> cis-Aconitate + H2O (R01900, EC 4.2.1.3). Catalysed by aconitate hydratase: GL2_02710, GL2_28540; aconitate hydratase 2 / 2-methylisocitrate dehydratase: acnB.
(4) Isocitrate <=> Glyoxylate. Isocitrate <=> Succinate + Glyoxylate (R00479, EC 4.1.3.1). Catalysed by isocitrate/methylisocitrate lyase: GL2_38020.
(5) Acetyl-CoA + Glyoxylate <=> (S)-Malate. (S)-Malate + CoA <=> Acetyl-CoA + H2O + Glyoxylate (R00472, EC 2.3.3.9). Catalysed by malate synthase: glcB (GL2_38000).
(6) (S)-Malate <=> Oxaloacetate. (S)-Malate + NAD+ <=> Oxaloacetate + NADH + H+ (R00342, EC 1.1.1.37). Catalysed by malate dehydrogenase: mdh (GL2_38270).

[Reaction sequence 8]
(1) 3-Methyl-2-oxobutanoic acid + Acetyl-CoA <=> alpha-Isopropylmalate. alpha-Isopropylmalate + CoA <=> Acetyl-CoA + 3-Methyl-2-oxobutanoic acid + H2O (R01213, EC 2.3.3.13). Catalysed by 2-isopropylmalate synthase: leuA (GL2_07330).
(2) alpha-Isopropylmalate <=> (2R,3S)-3-Isopropylmalate. alpha-Isopropylmalate <=> 2-Isopropylmaleate + H2O (R03968, EC 4.2.1.33). Catalysed by 3-isopropylmalate/(R)-2-methylmalate dehydratase large subunit: leuC (GL2_27310); 3-isopropylmalate/(R)-2-methylmalate dehydratase small subunit: leuD (GL2_27320). Then: (2R,3S)-3-Isopropylmalate <=> 2-Isopropylmaleate + H2O (R04001, EC 4.2.1.33). Catalysed by 3-isopropylmalate/(R)-2-methylmalate dehydratase large subunit: leuC; 3-isopropylmalate/(R)-2-methylmalate dehydratase small subunit: leuD.
(3) (2R,3S)-3-Isopropylmalate => 4-Methyl-2-oxopentanoate. (2R,3S)-3-Isopropylmalate + NAD+ <=> (2S)-2-Isopropyl-3-oxosuccinate + NADH + H+ (R04426, EC 1.1.1.85). Catalysed by 3-isopropylmalate dehydrogenase: leuB (GL2_27330). Then: 4-Methyl-2-oxopentanoate + CO2 <=> (2S)-2-Isopropyl-3-oxosuccinate (R01652). Non-enzymatic.

[Reaction sequence 9]
(1) D-Glucose 1-phosphate <=> dTDP-glucose. dTTP + D-Glucose 1-phosphate <=> Diphosphate + dTDP-glucose (R02328, EC 2.7.7.24). Catalysed by glucose-1-phosphate thymidylyltransferase: rmlA (GL2_04700).
(2) dTDP-glucose <=> dTDP-4-oxo-6-deoxy-D-glucose. dTDP-glucose <=> dTDP-4-oxo-6-deoxy-D-glucose + H2O (R06513, EC 4.2.1.46). Catalysed by dTDP-glucose 4,6-dehydratase: rfbB (GL2_04670).
(3) dTDP-4-oxo-6-deoxy-D-glucose <=> dTDP-4-dehydro-beta-L-rhamnose (R06514, EC 5.1.3.13). Catalysed by dTDP-4-dehydrorhamnose 3,5-epimerase: GL2_04690.
(4) dTDP-4-dehydro-beta-L-rhamnose <=> dTDP-L-rhamnose. dTDP-L-rhamnose + NADP+ <=> dTDP-4-dehydro-beta-L-rhamnose + NADPH + H+ (R02777, EC 1.1.1.133). Catalysed by dTDP-4-dehydrorhamnose reductase: rmlD (GL2_04680), GL2_08040.

[Reaction sequence 10]
(1) L-Lysine <=> N6-Hydroxy-L-lysine. L-Lysine + Oxygen + NADPH + H+ <=> N6-Hydroxy-L-lysine + NADP+ + H2O (R00448, EC 1.14.13.59). Catalysed by lysine N6-hydroxylase: iucD (GL2_22490).
(2) N6-Hydroxy-L-lysine <=> N6-Acetyl-N6-hydroxy-L-lysine. Acetyl-CoA + N6-Hydroxy-L-lysine <=> CoA + N6-Acetyl-N6-hydroxy-L-lysine (R03168, EC 2.3.1.102). Catalysed by acetyl CoA:N6-hydroxylysine acetyl transferase: iucB (GL2_22470).
(3) N6-Acetyl-N6-hydroxy-L-lysine + Citrate <=> N2-Citryl-N6-acetyl-N6-hydroxy-L-lysine. Citrate + N6-Acetyl-N6-hydroxy-L-lysine + ATP <=> N2-Citryl-N6-acetyl-N6-hydroxy-L-lysine + AMP + Diphosphate (R10090, EC 6.3.2.38). Catalysed by N2-citryl-N6-acetyl-N6-hydroxylysine synthase: iucA (GL2_22460).
(4) N2-Citryl-N6-acetyl-N6-hydroxy-L-lysine <=> Aerobactin. N2-Citryl-N6-acetyl-N6-hydroxy-L-lysine + N6-Acetyl-N6-hydroxy-L-lysine + ATP <=> Aerobactin + AMP + Diphosphate (R10091, EC 6.3.2.39). Catalysed by aerobactin synthase: iucC (GL2_22480).

[Reaction sequence 11]
(1) L-Serine <=> O-Acetyl-L-serine. L-Serine + Acetyl-CoA <=> O-Acetyl-L-serine + CoA (R00586, EC 2.3.1.30). Catalysed by serine O-acetyltransferase: cysE_1 (GL2_10250), cysE_2 (GL2_21820).
(2) O-Acetyl-L-serine + Hydrogen sulfide <=> L-Cysteine. O-Acetyl-L-serine + Hydrogen sulfide <=> L-Cysteine + Acetate (R00897, EC 2.5.1.47). Catalysed by cysteine synthase: cysK (GL2_16240).

[Reaction sequence 12 (genes listed for only part of it)]
(1) GTP <=> 2,5-Diamino-6-(5-phospho-D-ribosylamino)pyrimidin-4(3H)-one. GTP + 4 H2O <=> Formate + 2,5-Diamino-6-(5-phospho-D-ribosylamino)pyrimidin-4(3H)-one + 2 Orthophosphate (R00425, EC 3.5.4.25). Catalysed by GTP cyclohydrolase II: ribA (GL2_19500); 3,4-dihydroxy 2-butanone 4-phosphate synthase / GTP cyclohydrolase II: ribB (GL2_19440).
(2) 2,5-Diamino-6-(5-phospho-D-ribosylamino)pyrimidin-4(3H)-one <=> 5-Amino-6-(5'-phosphoribosylamino)uracil. 2,5-Diamino-6-(5-phospho-D-ribosylamino)pyrimidin-4(3H)-one + H2O <=> 5-Amino-6-(5'-phosphoribosylamino)uracil + Ammonia (R03459, EC 3.5.4.26). Catalysed by diaminohydroxyphosphoribosylaminopyrimidine deaminase / 5-amino-6-(5-phosphoribosylamino)uracil reductase: ribD (GL2_19420).
(3) 5-Amino-6-(5'-phosphoribosylamino)uracil <=> 5-Amino-6-(5'-phospho-D-ribitylamino)uracil. 5-Amino-6-(5'-phospho-D-ribitylamino)uracil + NADP+ <=> 5-Amino-6-(5'-phosphoribosylamino)uracil + NADPH + H+ (R03458, EC 1.1.1.193). Catalysed by diaminohydroxyphosphoribosylaminopyrimidine deaminase / 5-amino-6-(5-phosphoribosylamino)uracil reductase: ribD.
(4) 5-Amino-6-(5'-phospho-D-ribitylamino)uracil <=> 5-Amino-6-(1-D-ribitylamino)uracil. Reaction R07280. No gene is listed for this step.
(5) New starting compound: D-Ribulose 5-phosphate <=> L-3,4-Dihydroxybutan-2-one 4-phosphate. D-Ribulose 5-phosphate <=> L-3,4-Dihydroxybutan-2-one 4-phosphate + Formate (R07281, EC 4.1.99.12). Catalysed by 3,4-dihydroxy 2-butanone 4-phosphate synthase / GTP cyclohydrolase II: ribB.
(6) 5-Amino-6-(1-D-ribitylamino)uracil + L-3,4-Dihydroxybutan-2-one 4-phosphate <=> 6,7-Dimethyl-8-(D-ribityl)lumazine. 5-Amino-6-(1-D-ribitylamino)uracil + L-3,4-Dihydroxybutan-2-one 4-phosphate <=> 6,7-Dimethyl-8-(D-ribityl)lumazine + 2 H2O + Orthophosphate (R04457, EC 2.5.1.78). Catalysed by 6,7-dimethyl-8-ribityllumazine synthase: ribH (GL2_19450).
(7) 6,7-Dimethyl-8-(D-ribityl)lumazine <=> Riboflavin. 2 6,7-Dimethyl-8-(D-ribityl)lumazine <=> Riboflavin + 5-Amino-6-(1-D-ribitylamino)uracil (R00066, EC 2.5.1.9). Catalysed by riboflavin synthase: ribE (GL2_19430).
(8) Riboflavin <=> FMN. ATP + Riboflavin <=> ADP + FMN (R00549, EC 2.7.1.26). Catalysed by riboflavin kinase / FMN adenylyltransferase: ribF (GL2_07880).
(9) FMN <=> FAD. ATP + FMN <=> Diphosphate + FAD (R00161, EC 2.7.7.2). Catalysed by riboflavin kinase / FMN adenylyltransferase: ribF.

[Reaction sequence 13 (genes listed for only part of it)]
(1) 5-Phospho-alpha-D-ribose 1-diphosphate <=> 1-(5-Phospho-D-ribosyl)-ATP. 1-(5-Phospho-D-ribosyl)-ATP + Diphosphate <=> ATP + 5-Phospho-alpha-D-ribose 1-diphosphate (R01071, EC 2.4.2.17). Catalysed by ATP phosphoribosyltransferase: hisG (GL2_23700); ATP phosphoribosyltransferase regulatory subunit: hisZ (GL2_10920).
(2) 1-(5-Phospho-D-ribosyl)-ATP <=> Phosphoribosyl-AMP. 1-(5-Phospho-D-ribosyl)-ATP + H2O <=> Phosphoribosyl-AMP + Diphosphate (R04035, EC 3.6.1.31). Catalysed by phosphoribosyl-ATP pyrophosphohydrolase: hisE (GL2_15100).
(3) Phosphoribosyl-AMP <=> 5-(5-Phospho-D-ribosylaminoformimino)-1-(5-phosphoribosyl)-imidazole-4-carboxamide. Phosphoribosyl-AMP + H2O <=> 5-(5-Phospho-D-ribosylaminoformimino)-1-(5-phosphoribosyl)-imidazole-4-carboxamide (R04037, EC 3.5.4.19). Catalysed by phosphoribosyl-AMP cyclohydrolase: hisI (GL2_15090).
(4) 5-(5-Phospho-D-ribosylaminoformimino)-1-(5-phosphoribosyl)-imidazole-4-carboxamide <=> N-(5'-Phospho-D-1'-ribulosylformimino)-5-amino-1-(5''-phospho-D-ribosyl)-4-imidazolecarboxamide (R04640, EC 5.3.1.16). Catalysed by phosphoribosylformimino-5-aminoimidazole carboxamide ribotide isomerase: hisA (GL2_15620).
(5) N-(5'-Phospho-D-1'-ribulosylformimino)-5-amino-1-(5''-phospho-D-ribosyl)-4-imidazolecarboxamide <=> D-erythro-1-(Imidazol-4-yl)glycerol 3-phosphate. N-(5'-Phospho-D-1'-ribulosylformimino)-5-amino-1-(5''-phospho-D-ribosyl)-4-imidazolecarboxamide + L-Glutamine <=> D-erythro-1-(Imidazol-4-yl)glycerol 3-phosphate + 1-(5'-Phosphoribosyl)-5-amino-4-imidazolecarboxamide + L-Glutamate (R04558, EC 4.3.2.10). Catalysed by imidazole glycerol-phosphate synthase subunit HisF: hisF (GL2_15630); imidazole glycerol-phosphate synthase subunit HisH: hisH1 (GL2_15610).
(6) D-erythro-1-(Imidazol-4-yl)glycerol 3-phosphate <=> 3-(Imidazol-4-yl)-2-oxopropyl phosphate. Reaction R03457. No gene is listed for this step.
(7) 3-(Imidazol-4-yl)-2-oxopropyl phosphate <=> L-Histidinol phosphate. L-Histidinol phosphate + 2-Oxoglutarate <=> 3-(Imidazol-4-yl)-2-oxopropyl phosphate + L-Glutamate (R03243, EC 2.6.1.9). Catalysed by histidinol-phosphate aminotransferase: hisC (GL2_19640).
(8) L-Histidinol phosphate <=> L-Histidinol. Reaction R03013. No gene is listed for this step.
(9) L-Histidinol <=> L-Histidinal. L-Histidinol + NAD+ <=> L-Histidinal + NADH + H+ (R03012, EC 1.1.1.23). Catalysed by histidinol dehydrogenase: hisD (GL2_23710).
(10) L-Histidinal <=> L-Histidine. L-Histidinal + H2O + NAD+ <=> L-Histidine + NADH + H+ (R01163, EC 1.1.1.23). Catalysed by histidinol dehydrogenase: hisD.

[Reaction sequence 14 (genes listed for only part of it)]
(1) D-Glyceraldehyde 3-phosphate + Pyruvate <=> 1-Deoxy-D-xylulose 5-phosphate. Pyruvate + D-Glyceraldehyde 3-phosphate <=> 1-Deoxy-D-xylulose 5-phosphate + CO2 (R05636, EC 2.2.1.7). Catalysed by 1-deoxy-D-xylulose-5-phosphate synthase: dxs (GL2_19570).
(2) 1-Deoxy-D-xylulose 5-phosphate <=> 2-C-Methyl-D-erythritol 4-phosphate. 2-C-Methyl-D-erythritol 4-phosphate + NADP+ <=> 1-Deoxy-D-xylulose 5-phosphate + NADPH + H+ (R05688, EC 1.1.1.267). Catalysed by 1-deoxy-D-xylulose-5-phosphate reductoisomerase: dxr (GL2_00970).
(3) 2-C-Methyl-D-erythritol 4-phosphate <=> 4-(Cytidine 5'-diphospho)-2-C-methyl-D-erythritol. 2-C-Methyl-D-erythritol 4-phosphate + CTP <=> 4-(Cytidine 5'-diphospho)-2-C-methyl-D-erythritol + Diphosphate (R05633, EC 2.7.7.60). Catalysed by 2-C-methyl-D-erythritol 4-phosphate cytidylyltransferase: ispD (GL2_27100).
(4) 4-(Cytidine 5'-diphospho)-2-C-methyl-D-erythritol <=> 2-Phospho-4-(cytidine 5'-diphospho)-2-C-methyl-D-erythritol. 4-(Cytidine 5'-diphospho)-2-C-methyl-D-erythritol + ATP <=> 2-Phospho-4-(cytidine 5'-diphospho)-2-C-methyl-D-erythritol + ADP (R05634, EC 2.7.1.148). Catalysed by 4-diphosphocytidyl-2-C-methyl-D-erythritol kinase: ispE (GL2_23290).
(5) 2-Phospho-4-(cytidine 5'-diphospho)-2-C-methyl-D-erythritol <=> 2-C-Methyl-D-erythritol 2,4-cyclodiphosphate. 2-Phospho-4-(cytidine 5'-diphospho)-2-C-methyl-D-erythritol <=> 2-C-Methyl-D-erythritol 2,4-cyclodiphosphate + CMP (R05637, EC 4.6.1.12). Catalysed by 2-C-methyl-D-erythritol 2,4-cyclodiphosphate synthase: ispF (GL2_27110).
(6) 2-C-Methyl-D-erythritol 2,4-cyclodiphosphate <=> 1-Hydroxy-2-methyl-2-butenyl 4-diphosphate. 2-C-Methyl-D-erythritol 2,4-cyclodiphosphate + 2 Reduced ferredoxin <=> 1-Hydroxy-2-methyl-2-butenyl 4-diphosphate + H2O + 2 Oxidized ferredoxin (R08689, EC 1.17.7.1). Catalysed by (E)-4-hydroxy-3-methylbut-2-enyl-diphosphate synthase: ispG (GL2_03740). Alternatively: 1-Hydroxy-2-methyl-2-butenyl 4-diphosphate + H2O + Oxidized flavodoxin <=> 2-C-Methyl-D-erythritol 2,4-cyclodiphosphate + Reduced flavodoxin (R10859, EC 1.17.7.3). Catalysed by (E)-4-hydroxy-3-methylbut-2-enyl-diphosphate synthase: ispG.
(7) 1-Hydroxy-2-methyl-2-butenyl 4-diphosphate <=> Isopentenyl diphosphate. 1-Hydroxy-2-methyl-2-butenyl 4-diphosphate + 2 Reduced ferredoxin + 2 H+ <=> Isopentenyl diphosphate + 2 Oxidized ferredoxin + H2O (R05884, EC 1.17.7.4). Catalysed by 4-hydroxy-3-methylbut-2-en-1-yl diphosphate reductase: ispH (GL2_07840).
(8) Isopentenyl diphosphate <=> Dimethylallyl diphosphate. Reaction R01123. No gene is listed for this step.

[Reaction sequence 15]
(1) L-Aspartate <=> 4-Phospho-L-aspartate. ATP + L-Aspartate <=> ADP + 4-Phospho-L-aspartate (R00480, EC 2.7.2.4). Catalysed by aspartate kinase: GL2_25740, GL2_35380.
(2) 4-Phospho-L-aspartate <=> L-Aspartate 4-semialdehyde. L-Aspartate 4-semialdehyde + Orthophosphate + NADP+ <=> 4-Phospho-L-aspartate + NADPH + H+ (R02291, EC 1.2.1.11). Catalysed by aspartate-semialdehyde dehydrogenase: asd-1 (GL2_27340), asd (GL2_27350).

The pathway described above: Biosynthesis of secondary metabolites - Microbulbifer sp. GL-2
KEGG pathway micz01110
Class: Pathway map
